Cardiolipin Biosynthesis CL(22:5(7Z,10Z,13Z,16Z,19Z)/20:5(5Z,8Z,11Z,14Z,17Z)/20:5(5Z,8Z,11Z,14Z,17Z)/20:2(11Z,14Z)) (SMP0338498)

Organism: Mus musculus
Category: Metabolite Pathway / Metabolic

Summary:
Cardiolipin (CL) is an important component of the inner mitochondrial membrane where it constitutes about 20% of the total lipid composition. It is essential for the optimal function of numerous enzymes that are involved in mitochondrial energy metabolism (Wikipedia). Cardiolipin biosynthesis occurs mainly in the mitochondria, but there also exists an alternative synthesis route for CDP-diacylglycerol that takes place in the endoplasmic reticulum. This second route may supplement this pathway. All membrane-localized enzymes are coloured dark green in the image. First, dihydroxyacetone phosphate (or glycerone phosphate) from glycolysis is used by the cytosolic enzyme glycerol-3-phosphate dehydrogenase [NAD(+)] to synthesize sn-glycerol 3-phosphate. Second, the mitochondrial outer membrane enzyme glycerol-3-phosphate acyltransferase esterifies an acyl-group to the sn-1 position of sn-glycerol 3-phosphate to form 1-acyl-sn-glycerol 3-phosphate (lysophosphatidic acid or LPA). Third, the enzyme 1-acyl-sn-glycerol-3-phosphate acyltransferase converts LPA into phosphatidic acid (PA or 1,2-diacyl-sn-glycerol 3-phosphate) by esterifying an acyl-group to the sn-2 position of the glycerol backbone. PA is then transferred to the inner mitochondrial membrane to continue cardiolipin synthesis. Fourth, magnesium-dependent phosphatidate cytidylyltransferase catalyzes the conversion of PA into CDP-diacylglycerol. Fifth, CDP-diacylglycerol--glycerol-3-phosphate 3-phosphatidyltransferase synthesizes phosphatidylglycerophosphate (PGP). Sixth, phosphatidylglycerophosphatase and protein-tyrosine phosphatase dephosphorylates PGP to form phosphatidylglycerol (PG). Last, cardiolipin synthase catalyzes the synthesis of cardiolipin by transferring a phosphatidyl group from a second CDP-diacylglycerol to PG. It requires a divalent metal cation cofactor.

References:
PMID 3027100, PMID 3755721, PMID 3015943, PMID 1721057, PMID 16682971, PMID 16141072